Path2Models BMID000000141196: Starch and sucrose metabolism
Organism: Frankia sp. (strain CcI3)
22 reactions and 39 genes.
The model assigns no subsystems; reactions are grouped by the KEGG pathway of their KEGG reaction, so a group may be only a fragment of its pathway. Arrows are two-way because the pipeline did not curate directions.

1. alpha-D-Glucose 6-phosphate ketol-isomerase, EC 5.3.1.9
   beta-D-fructofuranose 6-phosphate(2-) <-> alpha-D-glucose 6-phosphate(2-)  (intracellular)
   Genes: Francci3_0045 or MetaCyc_GI1F_46_MONOMER

2. alpha-D-Glucose 1-phosphate 1,6-phosphomutase, EC 5.4.2.10, 5.4.2.2, 5.4.2.5, 5.4.2.6, 5.4.2.8
   alpha-D-glucose 6-phosphate(2-) <-> alpha-D-glucose 1-phosphate(2-)  (intracellular)
   Genes: Francci3_1231 or MetaCyc_GI1F_707_MONOMER or MetaCyc_GI1F_1255_MONOMER

3. UTP:alpha-D-glucose-1-phosphate uridylyltransferase, EC 2.7.7.9
   H(+) + diphosphate(3-) + UDP-D-glucose(2-) <-> H(+) + UTP (3-) + alpha-D-glucose 1-phosphate(2-)  (intracellular)
   Genes: Francci3_4040 or MetaCyc_GI1F_4094_MONOMER

4. CTP:alpha-D-glucose-1-phosphate cytidylyltransferase, EC 2.7.7.33
   H(+) + diphosphate(3-) + CDP-D-glucose(2-) <-> H(+) + CTP(3-) + alpha-D-glucose 1-phosphate(2-)  (intracellular)
   Genes: Francci3_1563 or Francci3_3930 or MetaCyc_GI1F_1594_MONOMER

5. ATP:alpha-D-glucose-1-phosphate adenylyltransferase, EC 2.7.7.27
   H(+) + ATP + alpha-D-glucose 1-phosphate(2-) <-> diphosphate(3-) + ADP-D-glucose  (intracellular)
   Genes: Francci3_1667 or MetaCyc_GI1F_1699_MONOMER

6. ADP-glucose:1,4-alpha-D-glucan 4-alpha-D-glucosyltransferase, EC 2.4.1.21
   linear maltodextrin + ADP <-> ADP-D-glucose + linear maltodextrin  (intracellular)
   Genes: Francci3_1668

7. 1,4-alpha-D-Glucan:1,4-alpha-D-glucan 6-alpha-D-(1,4-alpha-D-glucano)-transferase, EC 2.4.1.18
   linear maltodextrin <-> starch  (intracellular)
   Genes: Francci3_3681

8. 1,4-alpha-D-Glucan glucanohydrolase, EC 3.2.1.1
   starch <-> starch + H2O  (intracellular)
   Genes: Francci3_3679

9. 1,4-alpha-D-Glucan:orthophosphate alpha-D-glucosyltransferase, EC 2.4.1.1
   linear maltodextrin + alpha-D-glucose 1-phosphate(2-) <-> starch + phosphate  (intracellular)
   Genes: Francci3_3664

10. R09995
   alpha,alpha-trehalose <-> starch  (intracellular)
   Genes: Francci3_1347 or Francci3_1349 or Francci3_1350 or Francci3_3665

11. 1,4-alpha-D-Glucan:1,4-alpha-D-glucan 4-alpha-D-glycosyltransferase, EC 2.4.1.25
   maltose <-> D-glucopyranose + linear maltodextrin  (intracellular)
   Genes: Francci3_1157 or Francci3_1150

12. alpha-maltose 1-phosphate:(1->4)-alpha-D-glucan 4-alpha-D-maltosyltransferase, EC 2.4.99.16
   linear maltodextrin + phosphate <-> alpha-maltose 1-phosphate + linear maltodextrin  (intracellular)
   Genes: Francci3_3678

13. ATP:alpha-maltose 1-phosphotransferase, EC 2.7.1.175
   H(+) + alpha-maltose 1-phosphate + ADP <-> maltose + ATP  (intracellular)
   Genes: Francci3_3680

14. maltose glucohydrolase, EC 3.2.1.20
   maltose + H2O <-> 2 alpha-D-glucose  (intracellular)
   Genes: Francci3_1150 or Francci3_1157

15. ATP:alpha-D-glucose 6-phosphotransferase, EC 2.7.1.1, 2.7.1.2
   H(+) + alpha-D-glucose 6-phosphate(2-) + ADP <-> ATP + alpha-D-glucose  (intracellular)
   Genes: Francci3_3092 or Francci3_3653 or Francci3_3492

16. sucrose alpha-glucohydrolase, EC 3.2.1.20, 3.2.1.21, 3.2.1.22, 3.2.1.26, 3.2.1.48
   sucrose + H2O <-> beta-D-fructofuranose + alpha-D-glucose  (intracellular)
   Genes: Francci3_1150

17. alpha-D-Glucose 6-phosphate phosphohydrolase, EC 3.1.3.9
   H2O + alpha-D-glucose 6-phosphate(2-) <-> phosphate + alpha-D-glucose  (intracellular)
   Genes: Francci3_3092 or Francci3_3492 or Francci3_3653

18. Maltose alpha-D-glucosylmutase, EC 5.4.99.16, 5.4.99.6
   alpha,alpha-trehalose <-> maltose  (intracellular)
   Genes: Francci3_3679

19. UDPglucose:D-glucose-6-phosphate 1-alpha-D-glucosyltransferase, EC 2.4.1.15
   H(+) + UDP + alpha,alpha-trehalose 6-phosphate(2-) <-> alpha-D-glucose 6-phosphate(2-) + UDP-D-glucose(2-)  (intracellular)
   Genes: Francci3_1478 or Francci3_4395 or MetaCyc_GI1F_1509_MONOMER or MetaCyc_GI1F_4462_MONOMER

20. UDP-glucose:NAD+ 6-oxidoreductase, EC 1.1.1.22
   H2O + UDP-D-glucose(2-) + 2 NAD(+) <-> 3 H(+) + 2 NADH(2-) + UDP-alpha-D-glucuronate(3-)  (intracellular)
   Genes: Francci3_0709 or Francci3_3549 or MetaCyc_GI1F_1334_MONOMER or MetaCyc_GI1F_726_MONOMER or MetaCyc_GI1F_3592_MONOMER

21. UDP-glucose:glycogen 4-alpha-D-glucosyltransferase, EC 2.4.1.12
   UDP + Cellulose <-> UDP-D-glucose(2-) + Cellulose  (intracellular)
   Genes: Francci3_3257

22. Trehalose-6-phosphate phosphohydrolase, EC 3.1.3.12
   H2O + alpha,alpha-trehalose 6-phosphate(2-) <-> alpha,alpha-trehalose + phosphate  (intracellular)
   Genes: Francci3_4394 or MetaCyc_GI1F_4461_MONOMER

Genes: Francci3_0045, MetaCyc_GI1F_46_MONOMER, Francci3_1231, MetaCyc_GI1F_707_MONOMER, MetaCyc_GI1F_1255_MONOMER, Francci3_3092, Francci3_3653, Francci3_3492, Francci3_4040, MetaCyc_GI1F_4094_MONOMER, Francci3_0709, Francci3_3549, MetaCyc_GI1F_1334_MONOMER, MetaCyc_GI1F_726_MONOMER, MetaCyc_GI1F_3592_MONOMER, Francci3_1150, Francci3_3257, Francci3_1563, Francci3_3930, MetaCyc_GI1F_1594_MONOMER, Francci3_1478, Francci3_4395, MetaCyc_GI1F_1509_MONOMER, MetaCyc_GI1F_4462_MONOMER, Francci3_1667, MetaCyc_GI1F_1699_MONOMER, Francci3_3681, Francci3_4394, MetaCyc_GI1F_4461_MONOMER, Francci3_3679, Francci3_1157, Francci3_3664, Francci3_1668, Francci3_3680, Francci3_3678, Francci3_1347, Francci3_1349, Francci3_1350, Francci3_3665